Tryptophan metabolism in Escherichia coli E1167
Subsystem of AGORA2 Escherichia coli E1167, a genome-scale metabolic model of Escherichia coli E1167, version 2.01. It holds 18 reactions and 26 genes.

1. 5-Hydroxy-L-Tryptophan Decarboxy-Lyase (5HLTDL), EC 4.1.1.28
   5-hydroxy-L-tryptophan + proton -> Carbon dioxide + Serotonin  (cytosol)
   Genes: WP_001005579.1 or ERBG_RS00580

2. 5-Hydroxykynurenamine Decarboxy-Lyase (5HXKYNDCL), EC 4.1.1.28
   5-hydroxykynurenine + proton -> 5-Hydroxykynurenamine + Carbon dioxide  (cytosol)
   Genes: WP_001005579.1 or ERBG_RS00580

3. Acetyl Coenzyme A C-Acetyltransferase (ACACT1r), EC 2.3.1.9
   2 Acetyl-CoA <-> Acetoacetyl-CoA + Coenzyme A  (cytosol)
   Genes: (WP_000438743.1 or WP_000531953.1 or ERBG_RS12505 or ERBG_RS01890) or (ERBG_RS21630 or ERBG_RS12505 or WP_000656045.1 or ERBG_RS01890)

4. anthranilate synthase (ANS), EC 4.1.3.27
   chorismate + L-glutamine -> anthranilate + L-glutamate + proton + Pyruvate  (cytosol)
   Genes: 656372.3.2699_1.peg or 656372.3.2700_2_5.peg

5. anthranilate phosphoribosyltransferase (ANPRT), EC 2.4.2.18
   anthranilate + 5-Phospho-alpha-D-ribose 1-diphosphate -> Diphosphate + N-(5-Phospho-D-ribosyl)anthranilate  (cytosol)
   Genes: 656372.3.2700_2_5.peg

6. phosphoribosylanthranilate isomerase (PRAI), EC 5.3.1.24
   N-(5-Phospho-D-ribosyl)anthranilate <-> 1-(2-Carboxyphenylamino)-1-deoxy-D-ribulose 5-phosphate  (cytosol)
   Genes: 656372.3.2701_9_6.peg

7. indole-3-glycerol-phosphate synthase (IGPS), EC 4.1.1.48
   1-(2-Carboxyphenylamino)-1-deoxy-D-ribulose 5-phosphate + proton -> C-(3-Indolyl)-glycerol 3-phosphate + Carbon dioxide + Water  (cytosol)
   Genes: 656372.3.2701_9_6.peg

8. tryptophan synthase (indoleglycerol phosphate) (TRPS1), EC 4.2.1.20
   C-(3-Indolyl)-glycerol 3-phosphate + L-serine -> Glyceraldehyde 3-phosphate + Water + L-tryptophan  (cytosol)
   Genes: 656372.3.2702_11.peg or 656372.3.2703_10.peg

9. (1S,2R)-1-C-(indol-3-yl)glycerol 3-phosphate (TRPS3r), EC 4.2.1.20
   C-(3-Indolyl)-glycerol 3-phosphate <-> Glyceraldehyde 3-phosphate + Indole  (cytosol)
   Genes: (ERBG_RS09915 and ERBG_RS09910) or ERBG_RS07630

10. tryptophan synthase (indole) (TRPS2), EC 4.2.1.122, 4.2.1.20
   Indole + L-serine -> Water + L-tryptophan  (cytosol)
   Genes: (ERBG_RS09915 and ERBG_RS09910) or ERBG_RS07630

11. L-Tryptophan Decarboxy-Lyase (LTDCL), EC 4.1.1.28
   proton + L-tryptophan -> Carbon dioxide + Tryptamine  (cytosol)
   Genes: WP_001005579.1 or ERBG_RS00580

12. Tryptophan 2-monooxygenase (L_TRPCOO), EC 1.13.12.3
   O2 + L-tryptophan -> Carbon dioxide + Water + Indole-3-acetamide  (cytosol)

13. Tryptophanase (L-tryptophan) irreversible (TRPAS2i)
   Water + L-tryptophan -> Indole + Ammonium + Pyruvate  (cytosol)

14. anthranilate synthase 2 (ANS2), EC 4.1.3.27
   chorismate + Ammonium -> anthranilate + Water + proton + Pyruvate  (cytosol)
   Genes: (ERBG_RS09930 and ERBG_RS09925) or (WP_000052205.1 or ERBG_RS07810)

15. 5-(2-Formylethyl)-4,6-dihydroxypicolinate: NADP+ Oxidoreductase (FEDHPNTOR)
   5-(beta-Formylethyl)-4,6-dihydroxypicolinate + Water + Nicotinamide adenine dinucleotide phosphate <-> 5-(beta-Carboxyethyl)-4,6-dihydroxypicolinate + 2 proton + Nicotinamide adenine dinucleotide phosphate - reduced  (cytosol)
   Genes: WP_000799956.1 or ERBG_RS05010 or WP_001289165.1

16. 5-(2-Formylethyl)-4,6-dihydroxypicolinate: NAD+ Oxidoreductase (FEDHPOR)
   5-(beta-Formylethyl)-4,6-dihydroxypicolinate + Water + Nicotinamide adenine dinucleotide <-> 5-(beta-Carboxyethyl)-4,6-dihydroxypicolinate + 2 proton + Nicotinamide adenine dinucleotide - reduced  (cytosol)
   Genes: WP_001289165.1 or ERBG_RS05010 or WP_000799956.1

17. Catalase (HMR_4227), EC 1.11.1.6
   2 3-hydroxyanthranilate + 4 O2 -> Cinnavalininate + 2 Hydrogen peroxide + 4 proton + 2 superoxide  (cytosol)
   Genes: ERBG_RS18295 or ERBG_RS00645

18. Picolinic Acid Decarboxylase (PCLAD), EC 4.1.1.45
   cis,cis-2-amino-3-(3-oxoprop-1-enyl)but-2-enedioate + proton -> 2-aminomuconate 6-semialdehyde(1-) + Carbon dioxide  (cytosol)
   Genes: WP_001265681.1